modelPP_HSA (edkerk/pcSecYeastSpecies): Transport (part 19 of 35)
Organism: Komagataella phaffii GS115
6212 reactions and 186 genes.
The model file names no subsystems; reactions are grouped by the subsystem or pathway that their identifiers have in BiGG, VMH, KEGG or MetaCyc, so a group may be only a fragment of its pathway.

3413. PAS chr3 0036 M8 GNG G4 mature transportFromGolgiToOthercompartment (PAS_chr3_0036_transportFromGolgiToOthercompartment)
   PAS_chr3_0036_M8_GNG_G4_mature [Golgi] → PAS_chr3_0036_folding [mitochondrion]

3414. AMETtm_no_1_fwd_complex_formation
   PAS_chr3_0036_folding [mitochondrion] → AMETtm_no_1_fwd_complex [cytoplasm]

3415. AMETtm_no_1_rvs_complex_formation
   PAS_chr3_0036_folding [mitochondrion] → AMETtm_no_1_rvs_complex [cytoplasm]

3416. Importing PAS_chr3_0037 into m (PAS_chr3_0037_importing_m)
   PAS_chr3_0037_peptide [cytoplasm] → PAS_chr3_0037_peptide [mitochondrion]

3417. export PAS_chr3_0037 subunit from m (PAS_chr3_0037_subunit_export_m)
   PAS_chr3_0037_subunit [mitochondrion] → PAS_chr3_0037_subunit [cytoplasm]

3418. PAS_chr3_0040_Post_translation_PSTA_sec_BIP_NEFS_complex
   7 H2O [cytoplasm] + 7 ATP [cytoplasm] + PAS_chr3_0040_translocate_3 [cytoplasm] → 7 H+ [cytoplasm] + 7 Phosphate [cytoplasm] + 7 ADP [cytoplasm] + PAS_chr3_0040 [endoplasmic reticulum]

3419. PAS_chr3_0040_Signal peptidase (PAS_chr3_0040_Post_translation_TC_sec_SPC_complex)
   H2O [cytoplasm] + PAS_chr3_0040_translocate_3 [cytoplasm] → PAS_chr3_0040 [endoplasmic reticulum] + PAS_chr3_0040_sp [endoplasmic reticulum]

3420. PAS_chr3_0040_export sp to cytosol (PAS_chr3_0040_export_sp_to_c)
   PAS_chr3_0040_sp [endoplasmic reticulum] → PAS_chr3_0040_sp [cytoplasm]

3421. PAS_chr3_0040_Survaliancecplx formation of misfoled protein_Yos9p_Hrd1p_Hrd3p (PAS_chr3_0040_ERADL_sec_Sbh1p_Sss1p_Ssh1p_Cdc48p_Ubx2p_Ufd1p_Npl4p_complex)
   8 Ubiquitin_for_Transfer [cytoplasm] + PAS_chr3_0040_misf_G5 [endoplasmic reticulum] → 8 Ubiquitin [cytoplasm] + PAS_chr3_0040_misf_G6 [cytoplasm]

3422. PAS_chr3_0040_COPII_common_ERGLA_Sec12p_Sar1p_Sec23p_Sec24p_Erv29p COPII formation (PAS_chr3_0040_COPII_ERGL_sec_Sec13p_Sec31p_Sec16p_Sed4p_Sec5p_Sec17p_complex)
   PAS_chr3_0040_COP_coated [endoplasmic reticulum] → PAS_chr3_0040_COP_coated [cytoplasm]

3423. PAS_chr3_0040_COPII_common_ERGLA_Ypt1p_Uso1p_Bet3p_Bet5p_Trs20p_Trs23p_Trs31p_Trs33p COPII fusion (PAS_chr3_0040_COPII_ERGL_sec_Ypt1p_Uso1p_Bet3p_Bet5p_Trs20p_Trs23p_Trs31p_Trs33p_complex)
   H2O [cytoplasm] + GTP [cytoplasm] + PAS_chr3_0040_COP_coated [cytoplasm] → H+ [cytoplasm] + Phosphate [cytoplasm] + GDP [cytoplasm] + PAS_chr3_0040 [Golgi]

3424. PAS chr3 0040 mature transportFromGolgiToOthercompartment (PAS_chr3_0040_transportFromGolgiToOthercompartment)
   PAS_chr3_0040_mature [Golgi] → PAS_chr3_0040_folding [mitochondrion]

3425. OXO2Ctm_no_1_fwd_complex_formation
   PAS_chr3_0040_folding [mitochondrion] → OXO2Ctm_no_1_fwd_complex [cytoplasm]

3426. OXO2Ctm_no_1_rvs_complex_formation
   PAS_chr3_0040_folding [mitochondrion] → OXO2Ctm_no_1_rvs_complex [cytoplasm]

3427. 2OXOADPTm_no_1_fwd_complex_formation
   PAS_chr3_0040_folding [mitochondrion] → 2OXOADPTm_no_1_fwd_complex [cytoplasm]

3428. 2OXOADPTm_no_1_rvs_complex_formation
   PAS_chr3_0040_folding [mitochondrion] → 2OXOADPTm_no_1_rvs_complex [cytoplasm]

3429. AKGMALtm_no_1_fwd_complex_formation
   PAS_chr3_0040_folding [mitochondrion] → AKGMALtm_no_1_fwd_complex [cytoplasm]

3430. PAS_chr3_0053_Post_translation_PSTA_sec_BIP_NEFS_complex
   8 H2O [cytoplasm] + 8 ATP [cytoplasm] + PAS_chr3_0053_translocate_3 [cytoplasm] → 8 H+ [cytoplasm] + 8 Phosphate [cytoplasm] + 8 ADP [cytoplasm] + PAS_chr3_0053 [endoplasmic reticulum]

3431. PAS_chr3_0053_Signal peptidase (PAS_chr3_0053_Post_translation_TC_sec_SPC_complex)
   H2O [cytoplasm] + PAS_chr3_0053_translocate_3 [cytoplasm] → PAS_chr3_0053 [endoplasmic reticulum] + PAS_chr3_0053_sp [endoplasmic reticulum]

3432. PAS_chr3_0053_export sp to cytosol (PAS_chr3_0053_export_sp_to_c)
   PAS_chr3_0053_sp [endoplasmic reticulum] → PAS_chr3_0053_sp [cytoplasm]

3433. PAS_chr3_0053_OG_M1_M9_Survaliancecplx formation of misfoled protein_Yos9p_Hrd1p_Hrd3p (PAS_chr3_0053_ERADL_sec_Sbh1p_Sss1p_Ssh1p_Cdc48p_Ubx2p_Ufd1p_Npl4p_complex)
   8 Ubiquitin_for_Transfer [cytoplasm] + PAS_chr3_0053_OG_M1_M9_misf_G5 [endoplasmic reticulum] → 8 Ubiquitin [cytoplasm] + PAS_chr3_0053_OG_M1_M9_misf_G6 [cytoplasm]

3434. PAS chr3 0053 OG M1 M9 ERAD sec Dsk2p Rad23p Png1p Uba1p complex (PAS_chr3_0053_ERAD7A_sec_Dsk2p_Rad23p_Png1p_Uba1p_complex)
   PAS_chr3_0053_OG_M1_M9_misf_G6 [cytoplasm] → 2 N-Acetyl-D-glucosamine 1-phosphate [cytoplasm] + 8 D-Mannose [endoplasmic reticulum] + PAS_chr3_0053_misfolding [cytoplasm]

3435. PAS_chr3_0053_OG_M1_M8_COPII_common_ERGLA_Sec12p_Sar1p_Sec23p_Sec24p_Erv29p COPII formation (PAS_chr3_0053_COPII_ERGL_sec_Sec13p_Sec31p_Sec16p_Sed4p_Sec5p_Sec17p_complex)
   PAS_chr3_0053_OG_M1_M8_COP_coated [endoplasmic reticulum] → PAS_chr3_0053_OG_M1_M8_COP_coated [cytoplasm]

3436. PAS_chr3_0053_OG_M1_M8_COPII_common_ERGLA_Ypt1p_Uso1p_Bet3p_Bet5p_Trs20p_Trs23p_Trs31p_Trs33p COPII fusion (PAS_chr3_0053_COPII_ERGL_sec_Ypt1p_Uso1p_Bet3p_Bet5p_Trs20p_Trs23p_Trs31p_Trs33p_complex)
   H2O [cytoplasm] + GTP [cytoplasm] + PAS_chr3_0053_OG_M1_M8_COP_coated [cytoplasm] → H+ [cytoplasm] + Phosphate [cytoplasm] + GDP [cytoplasm] + PAS_chr3_0053_OG_M1_M8 [Golgi]

3437. PAS chr3 0053 OG M1 M8 GNG G4 GOG G1 mature GLER COPI formation Arf1p Gea2p Rer1p Erd2p Cop1p Sec26p Sec27p Sec21p Ret2p Sec28p Ret3p (PAS_chr3_0053_GLER_COPI_formation_sec_Arf1p_Gea2p_Rer1p_Erd2p_Cop1p_Sec26p_Sec27p_Sec21p_Ret2p_Sec28p_Ret3p_complex)
   2 H2O [cytoplasm] + 2 GTP [cytoplasm] + PAS_chr3_0053_OG_M1_M8_GNG_G4_GOG_G1_mature [Golgi] → 2 H+ [cytoplasm] + 2 Phosphate [cytoplasm] + 2 GDP [cytoplasm] + PAS_chr3_0053_OG_M1_M8_GNG_G4_GOG_G1_mature_COPI_G1 [cytoplasm]

3438. PAS chr3 0053 OG M1 M8 GNG G4 GOG G1 mature GLER COPI uncoating and fission Rer1p Ret2p Cop1p Sec27p Sec21p Bet1p (PAS_chr3_0053_GLER_COPI_uncoating_and_fission_sec_Rer1p_Ret2p_Cop1p_Sec27p_Sec21p_Bet1p_complex)
   PAS_chr3_0053_OG_M1_M8_GNG_G4_GOG_G1_mature_COPI_G1 [cytoplasm] → PAS_chr3_0053_mature [endoplasmic reticulum]

3439. Importing PAS_chr3_0058 into m (PAS_chr3_0058_importing_m)
   PAS_chr3_0058_peptide [cytoplasm] → PAS_chr3_0058_peptide [mitochondrion]

3440. export PAS_chr3_0058 subunit from m (PAS_chr3_0058_subunit_export_m)
   PAS_chr3_0058_subunit [mitochondrion] → PAS_chr3_0058_subunit [cytoplasm]

3441. Importing PAS_chr3_0059 into m (PAS_chr3_0059_importing_m)
   PAS_chr3_0059_peptide [cytoplasm] → PAS_chr3_0059_peptide [mitochondrion]

3442. export PAS_chr3_0059 subunit from m (PAS_chr3_0059_subunit_export_m)
   PAS_chr3_0059_subunit [mitochondrion] → PAS_chr3_0059_subunit [cytoplasm]

3443. Importing PAS_chr3_0069 into m (PAS_chr3_0069_importing_m)
   PAS_chr3_0069_peptide [cytoplasm] → PAS_chr3_0069_peptide [mitochondrion]

3444. export PAS_chr3_0069 subunit from m (PAS_chr3_0069_subunit_export_m)
   PAS_chr3_0069_subunit [mitochondrion] → PAS_chr3_0069_subunit [cytoplasm]

3445. PAS_chr3_0072_Post_translation_PSTA_sec_BIP_NEFS_complex
   7 H2O [cytoplasm] + 7 ATP [cytoplasm] + PAS_chr3_0072_translocate_3 [cytoplasm] → 7 H+ [cytoplasm] + 7 Phosphate [cytoplasm] + 7 ADP [cytoplasm] + PAS_chr3_0072 [endoplasmic reticulum]

3446. PAS_chr3_0072_Signal peptidase (PAS_chr3_0072_Post_translation_TC_sec_SPC_complex)
   H2O [cytoplasm] + PAS_chr3_0072_translocate_3 [cytoplasm] → PAS_chr3_0072 [endoplasmic reticulum] + PAS_chr3_0072_sp [endoplasmic reticulum]

3447. PAS_chr3_0072_export sp to cytosol (PAS_chr3_0072_export_sp_to_c)
   PAS_chr3_0072_sp [endoplasmic reticulum] → PAS_chr3_0072_sp [cytoplasm]

3448. PAS_chr3_0072_ERADM_sec_Sbh1p_Sss1p_Ssh1p_Cdc48p_Ubx2p_Ufd1p_Npl4p_complex
   8 Ubiquitin_for_Transfer [cytoplasm] + PAS_chr3_0072_misf_G5 [endoplasmic reticulum] → 8 Ubiquitin [cytoplasm] + PAS_chr3_0072_misf_G6 [cytoplasm]

3449. PAS_chr3_0072_COPII_common_ERGLA_Sec12p_Sar1p_Sec23p_Sec24p_Erv29p COPII formation (PAS_chr3_0072_COPII_ERGL_sec_Sec13p_Sec31p_Sec16p_Sed4p_Sec5p_Sec17p_complex)
   PAS_chr3_0072_COP_coated [endoplasmic reticulum] → PAS_chr3_0072_COP_coated [cytoplasm]

3450. PAS_chr3_0072_COPII_common_ERGLA_Ypt1p_Uso1p_bug1p_Bet3p_Bet5p_Trs20p_Trs23p_Trs31p_Trs33p COPII fusion (PAS_chr3_0072_COPII_ERGL_sec_Ypt1p_Uso1p_bug1p_Bet3p_Bet5p_Trs20p_Trs23p_Trs31p_Trs33p_complex)
   H2O [cytoplasm] + GTP [cytoplasm] + PAS_chr3_0072_COP_coated [cytoplasm] → H+ [cytoplasm] + Phosphate [cytoplasm] + GDP [cytoplasm] + PAS_chr3_0072 [Golgi]

3451. PAS chr3 0072 mature GLER COPI formation Arf1p Gea2p Rer1p Erd2p Cop1p Sec26p Sec27p Sec21p Ret2p Sec28p Ret3p (PAS_chr3_0072_GLER_COPI_formation_sec_Arf1p_Gea2p_Rer1p_Erd2p_Cop1p_Sec26p_Sec27p_Sec21p_Ret2p_Sec28p_Ret3p_complex)
   2 H2O [cytoplasm] + 2 GTP [cytoplasm] + PAS_chr3_0072_mature [Golgi] → 2 H+ [cytoplasm] + 2 Phosphate [cytoplasm] + 2 GDP [cytoplasm] + PAS_chr3_0072_mature_COPI_G1 [cytoplasm]

3452. PAS chr3 0072 mature GLER COPI uncoating and fission Rer1p Ret2p Cop1p Sec27p Sec21p Bet1p (PAS_chr3_0072_GLER_COPI_uncoating_and_fission_sec_Rer1p_Ret2p_Cop1p_Sec27p_Sec21p_Bet1p_complex)
   PAS_chr3_0072_mature_COPI_G1 [cytoplasm] → PAS_chr3_0072_mature [endoplasmic reticulum]

3453. PAS_chr3_0072_mature_GLER3_final demand (PAS_chr3_0072_GLER3_Final_demand)
   PAS_chr3_0072_mature [endoplasmic reticulum] → PAS_chr3_0072_folding [endoplasmic reticulum membrane]

3454. DAGPYPer_PP_no_1_fwd_complex_formation
   PAS_chr3_0072_folding [endoplasmic reticulum membrane] → DAGPYPer_PP_no_1_fwd_complex [cytoplasm]

3455. PAS_chr3_0073_Post_translation_PSTA_sec_BIP_NEFS_complex
   18 H2O [cytoplasm] + 18 ATP [cytoplasm] + PAS_chr3_0073_translocate_3 [cytoplasm] → 18 H+ [cytoplasm] + 18 Phosphate [cytoplasm] + 18 ADP [cytoplasm] + PAS_chr3_0073 [endoplasmic reticulum]

3456. PAS_chr3_0073_Signal peptidase (PAS_chr3_0073_Post_translation_TC_sec_SPC_complex)
   H2O [cytoplasm] + PAS_chr3_0073_translocate_3 [cytoplasm] → PAS_chr3_0073 [endoplasmic reticulum] + PAS_chr3_0073_sp [endoplasmic reticulum]

3457. PAS_chr3_0073_export sp to cytosol (PAS_chr3_0073_export_sp_to_c)
   PAS_chr3_0073_sp [endoplasmic reticulum] → PAS_chr3_0073_sp [cytoplasm]

3458. PAS chr3 0073 OG M1 ERADM sec Sbh1p Sss1p Ssh1p Cdc48p Ubx2p Ufd1p Npl4p complex (PAS_chr3_0073_ERADM_sec_Sbh1p_Sss1p_Ssh1p_Cdc48p_Ubx2p_Ufd1p_Npl4p_complex)
   8 Ubiquitin_for_Transfer [cytoplasm] + PAS_chr3_0073_OG_M1_misf_G5 [endoplasmic reticulum] → 8 Ubiquitin [cytoplasm] + PAS_chr3_0073_OG_M1_misf_G6 [cytoplasm]

3459. PAS chr3 0073 OG M1 ERAD sec Dsk2p Rad23p Png1p Uba1p complex (PAS_chr3_0073_ERAD7B_sec_Dsk2p_Rad23p_Png1p_Uba1p_complex)
   PAS_chr3_0073_OG_M1_misf_G6 [cytoplasm] → D-Mannose [endoplasmic reticulum] + PAS_chr3_0073_misfolding [cytoplasm]

3460. PAS_chr3_0073_OG_M1_COPII_common_ERGLA_Sec12p_Sar1p_Sec23p_Sec24p_Erv29p COPII formation (PAS_chr3_0073_COPII_ERGL_sec_Sec13p_Sec31p_Sec16p_Sed4p_Sec5p_Sec17p_complex)
   PAS_chr3_0073_OG_M1_COP_coated [endoplasmic reticulum] → PAS_chr3_0073_OG_M1_COP_coated [cytoplasm]

3461. PAS_chr3_0073_OG_M1_COPII_common_ERGLA_Ypt1p_Uso1p_bug1p_Bet3p_Bet5p_Trs20p_Trs23p_Trs31p_Trs33p COPII fusion (PAS_chr3_0073_COPII_ERGL_sec_Ypt1p_Uso1p_bug1p_Bet3p_Bet5p_Trs20p_Trs23p_Trs31p_Trs33p_complex)
   H2O [cytoplasm] + GTP [cytoplasm] + PAS_chr3_0073_OG_M1_COP_coated [cytoplasm] → H+ [cytoplasm] + Phosphate [cytoplasm] + GDP [cytoplasm] + PAS_chr3_0073_OG_M1 [Golgi]

3462. PAS chr3 0073 OG M1 GOG G1 mature GLER COPI formation Arf1p Gea2p Rer1p Erd2p Cop1p Sec26p Sec27p Sec21p Ret2p Sec28p Ret3p (PAS_chr3_0073_GLER_COPI_formation_sec_Arf1p_Gea2p_Rer1p_Erd2p_Cop1p_Sec26p_Sec27p_Sec21p_Ret2p_Sec28p_Ret3p_complex)
   2 H2O [cytoplasm] + 2 GTP [cytoplasm] + PAS_chr3_0073_OG_M1_GOG_G1_mature [Golgi] → 2 H+ [cytoplasm] + 2 Phosphate [cytoplasm] + 2 GDP [cytoplasm] + PAS_chr3_0073_OG_M1_GOG_G1_mature_COPI_G1 [cytoplasm]

3463. PAS chr3 0073 OG M1 GOG G1 mature GLER COPI uncoating and fission Rer1p Ret2p Cop1p Sec27p Sec21p Bet1p (PAS_chr3_0073_GLER_COPI_uncoating_and_fission_sec_Rer1p_Ret2p_Cop1p_Sec27p_Sec21p_Bet1p_complex)
   PAS_chr3_0073_OG_M1_GOG_G1_mature_COPI_G1 [cytoplasm] → PAS_chr3_0073_mature [endoplasmic reticulum]

3464. PAS_chr3_0073_OG_M1_GOG_G1_mature_GLER3_final demand (PAS_chr3_0073_GLER3_Final_demand)
   PAS_chr3_0073_mature [endoplasmic reticulum] → PAS_chr3_0073_folding [endoplasmic reticulum membrane]

3465. GAT2_PP_no_2_fwd_complex_formation
   PAS_chr3_0073_folding [endoplasmic reticulum membrane] → GAT2_PP_no_2_fwd_complex [cytoplasm]

3466. GAT1_PP_no_2_fwd_complex_formation
   PAS_chr3_0073_folding [endoplasmic reticulum membrane] → GAT1_PP_no_2_fwd_complex [cytoplasm]

3467. PAS_chr3_0099_Post_translation_PSTA_sec_BIP_NEFS_complex
   10 H2O [cytoplasm] + 10 ATP [cytoplasm] + PAS_chr3_0099_translocate_3 [cytoplasm] → 10 H+ [cytoplasm] + 10 Phosphate [cytoplasm] + 10 ADP [cytoplasm] + PAS_chr3_0099 [endoplasmic reticulum]

3468. PAS_chr3_0099_Signal peptidase (PAS_chr3_0099_Post_translation_TC_sec_SPC_complex)
   H2O [cytoplasm] + PAS_chr3_0099_translocate_3 [cytoplasm] → PAS_chr3_0099 [endoplasmic reticulum] + PAS_chr3_0099_sp [endoplasmic reticulum]

3469. PAS_chr3_0099_export sp to cytosol (PAS_chr3_0099_export_sp_to_c)
   PAS_chr3_0099_sp [endoplasmic reticulum] → PAS_chr3_0099_sp [cytoplasm]

3470. PAS_chr3_0099_OG_M1_Survaliancecplx formation of misfoled protein_Yos9p_Hrd1p_Hrd3p (PAS_chr3_0099_ERADL_sec_Sbh1p_Sss1p_Ssh1p_Cdc48p_Ubx2p_Ufd1p_Npl4p_complex)
   8 Ubiquitin_for_Transfer [cytoplasm] + PAS_chr3_0099_OG_M1_misf_G5 [endoplasmic reticulum] → 8 Ubiquitin [cytoplasm] + PAS_chr3_0099_OG_M1_misf_G6 [cytoplasm]

3471. PAS chr3 0099 OG M1 ERAD sec Dsk2p Rad23p Png1p Uba1p complex (PAS_chr3_0099_ERAD7B_sec_Dsk2p_Rad23p_Png1p_Uba1p_complex)
   PAS_chr3_0099_OG_M1_misf_G6 [cytoplasm] → 2 D-Mannose [endoplasmic reticulum] + PAS_chr3_0099_misfolding [cytoplasm]

3472. PAS_chr3_0099_OG_M1_COPII_common_ERGLA_Sec12p_Sar1p_Sec23p_Sec24p_Erv29p COPII formation (PAS_chr3_0099_COPII_ERGL_sec_Sec13p_Sec31p_Sec16p_Sed4p_Sec5p_Sec17p_complex)
   PAS_chr3_0099_OG_M1_COP_coated [endoplasmic reticulum] → PAS_chr3_0099_OG_M1_COP_coated [cytoplasm]

3473. PAS_chr3_0099_OG_M1_COPII_common_ERGLA_Ypt1p_Uso1p_bug1p_Bet3p_Bet5p_Trs20p_Trs23p_Trs31p_Trs33p COPII fusion (PAS_chr3_0099_COPII_ERGL_sec_Ypt1p_Uso1p_bug1p_Bet3p_Bet5p_Trs20p_Trs23p_Trs31p_Trs33p_complex)
   H2O [cytoplasm] + GTP [cytoplasm] + PAS_chr3_0099_OG_M1_COP_coated [cytoplasm] → H+ [cytoplasm] + Phosphate [cytoplasm] + GDP [cytoplasm] + PAS_chr3_0099_OG_M1 [Golgi]

3474. PAS chr3 0099 OG M1 GOG G1 mature transportFromGolgiToOthercompartment (PAS_chr3_0099_transportFromGolgiToOthercompartment)
   PAS_chr3_0099_OG_M1_GOG_G1_mature [Golgi] → PAS_chr3_0099_folding [mitochondrion]

3475. NADtm_no_2_fwd_complex_formation
   PAS_chr3_0099_folding [mitochondrion] → NADtm_no_2_fwd_complex [cytoplasm]

3476. NADtm_no_2_rvs_complex_formation
   PAS_chr3_0099_folding [mitochondrion] → NADtm_no_2_rvs_complex [cytoplasm]

3477. Importing PAS_chr3_0100 into m (PAS_chr3_0100_importing_m)
   PAS_chr3_0100_peptide [cytoplasm] → PAS_chr3_0100_peptide [mitochondrion]

3478. export PAS_chr3_0100 subunit from m (PAS_chr3_0100_subunit_export_m)
   PAS_chr3_0100_subunit [mitochondrion] → PAS_chr3_0100_subunit [cytoplasm]

3479. Importing PAS_chr3_0104 into m (PAS_chr3_0104_importing_m)
   PAS_chr3_0104_peptide [cytoplasm] → PAS_chr3_0104_peptide [mitochondrion]

3480. export PAS_chr3_0104 subunit from m (PAS_chr3_0104_subunit_export_m)
   PAS_chr3_0104_subunit [mitochondrion] → PAS_chr3_0104_subunit [cytoplasm]

3481. PAS_chr3_0107_Post_translation_PSTA_sec_BIP_NEFS_complex
   12 H2O [cytoplasm] + 12 ATP [cytoplasm] + PAS_chr3_0107_translocate_3 [cytoplasm] → 12 H+ [cytoplasm] + 12 Phosphate [cytoplasm] + 12 ADP [cytoplasm] + PAS_chr3_0107 [endoplasmic reticulum]

3482. PAS_chr3_0107_Signal peptidase (PAS_chr3_0107_Post_translation_TC_sec_SPC_complex)
   H2O [cytoplasm] + PAS_chr3_0107_translocate_3 [cytoplasm] → PAS_chr3_0107 [endoplasmic reticulum] + PAS_chr3_0107_sp [endoplasmic reticulum]

3483. PAS_chr3_0107_export sp to cytosol (PAS_chr3_0107_export_sp_to_c)
   PAS_chr3_0107_sp [endoplasmic reticulum] → PAS_chr3_0107_sp [cytoplasm]

3484. PAS chr3 0107 OG M1 ERADM sec Sbh1p Sss1p Ssh1p Cdc48p Ubx2p Ufd1p Npl4p complex (PAS_chr3_0107_ERADM_sec_Sbh1p_Sss1p_Ssh1p_Cdc48p_Ubx2p_Ufd1p_Npl4p_complex)
   8 Ubiquitin_for_Transfer [cytoplasm] + PAS_chr3_0107_OG_M1_misf_G5 [endoplasmic reticulum] → 8 Ubiquitin [cytoplasm] + PAS_chr3_0107_OG_M1_misf_G6 [cytoplasm]

3485. PAS chr3 0107 OG M1 ERAD sec Dsk2p Rad23p Png1p Uba1p complex (PAS_chr3_0107_ERAD7B_sec_Dsk2p_Rad23p_Png1p_Uba1p_complex)
   PAS_chr3_0107_OG_M1_misf_G6 [cytoplasm] → D-Mannose [endoplasmic reticulum] + PAS_chr3_0107_misfolding [cytoplasm]

3486. PAS_chr3_0107_OG_M1_COPII_common_ERGLA_Sec12p_Sar1p_Sec23p_Sec24p_Erv29p COPII formation (PAS_chr3_0107_COPII_ERGL_sec_Sec13p_Sec31p_Sec16p_Sed4p_Sec5p_Sec17p_complex)
   PAS_chr3_0107_OG_M1_COP_coated [endoplasmic reticulum] → PAS_chr3_0107_OG_M1_COP_coated [cytoplasm]

3487. PAS_chr3_0107_OG_M1_COPII_common_ERGLA_Ypt1p_Uso1p_bug1p_Bet3p_Bet5p_Trs20p_Trs23p_Trs31p_Trs33p COPII fusion (PAS_chr3_0107_COPII_ERGL_sec_Ypt1p_Uso1p_bug1p_Bet3p_Bet5p_Trs20p_Trs23p_Trs31p_Trs33p_complex)
   H2O [cytoplasm] + GTP [cytoplasm] + PAS_chr3_0107_OG_M1_COP_coated [cytoplasm] → H+ [cytoplasm] + Phosphate [cytoplasm] + GDP [cytoplasm] + PAS_chr3_0107_OG_M1 [Golgi]

3488. PAS chr3 0107 OG M1 GOG G1 mature GLER COPI formation Arf1p Gea2p Rer1p Erd2p Cop1p Sec26p Sec27p Sec21p Ret2p Sec28p Ret3p (PAS_chr3_0107_GLER_COPI_formation_sec_Arf1p_Gea2p_Rer1p_Erd2p_Cop1p_Sec26p_Sec27p_Sec21p_Ret2p_Sec28p_Ret3p_complex)
   2 H2O [cytoplasm] + 2 GTP [cytoplasm] + PAS_chr3_0107_OG_M1_GOG_G1_mature [Golgi] → 2 H+ [cytoplasm] + 2 Phosphate [cytoplasm] + 2 GDP [cytoplasm] + PAS_chr3_0107_OG_M1_GOG_G1_mature_COPI_G1 [cytoplasm]

3489. PAS chr3 0107 OG M1 GOG G1 mature GLER COPI uncoating and fission Rer1p Ret2p Cop1p Sec27p Sec21p Bet1p (PAS_chr3_0107_GLER_COPI_uncoating_and_fission_sec_Rer1p_Ret2p_Cop1p_Sec27p_Sec21p_Bet1p_complex)
   PAS_chr3_0107_OG_M1_GOG_G1_mature_COPI_G1 [cytoplasm] → PAS_chr3_0107_mature [endoplasmic reticulum]

3490. PAS_chr3_0107_OG_M1_GOG_G1_mature_GLER3_final demand (PAS_chr3_0107_GLER3_Final_demand)
   PAS_chr3_0107_mature [endoplasmic reticulum] → PAS_chr3_0107_folding [endoplasmic reticulum membrane]

3491. CHTNASE_no_1_fwd_complex_formation
   PAS_chr3_0107_folding [endoplasmic reticulum membrane] → CHTNASE_no_1_fwd_complex [cytoplasm]

3492. PAS_chr3_0124_Post_translation_PSTA_sec_BIP_NEFS_complex
   12 H2O [cytoplasm] + 12 ATP [cytoplasm] + PAS_chr3_0124_translocate_3 [cytoplasm] → 12 H+ [cytoplasm] + 12 Phosphate [cytoplasm] + 12 ADP [cytoplasm] + PAS_chr3_0124 [endoplasmic reticulum]

3493. PAS_chr3_0124_Signal peptidase (PAS_chr3_0124_Post_translation_TC_sec_SPC_complex)
   H2O [cytoplasm] + PAS_chr3_0124_translocate_3 [cytoplasm] → PAS_chr3_0124 [endoplasmic reticulum] + PAS_chr3_0124_sp [endoplasmic reticulum]

3494. PAS_chr3_0124_export sp to cytosol (PAS_chr3_0124_export_sp_to_c)
   PAS_chr3_0124_sp [endoplasmic reticulum] → PAS_chr3_0124_sp [cytoplasm]

3495. PAS chr3 0124 OG M1 M9 ERADM sec Sbh1p Sss1p Ssh1p Cdc48p Ubx2p Ufd1p Npl4p complex (PAS_chr3_0124_ERADM_sec_Sbh1p_Sss1p_Ssh1p_Cdc48p_Ubx2p_Ufd1p_Npl4p_complex)
   8 Ubiquitin_for_Transfer [cytoplasm] + PAS_chr3_0124_OG_M1_M9_misf_G5 [endoplasmic reticulum] → 8 Ubiquitin [cytoplasm] + PAS_chr3_0124_OG_M1_M9_misf_G6 [cytoplasm]

3496. PAS chr3 0124 OG M1 M9 ERAD sec Dsk2p Rad23p Png1p Uba1p complex (PAS_chr3_0124_ERAD7A_sec_Dsk2p_Rad23p_Png1p_Uba1p_complex)
   PAS_chr3_0124_OG_M1_M9_misf_G6 [cytoplasm] → 4 N-Acetyl-D-glucosamine 1-phosphate [cytoplasm] + 15 D-Mannose [endoplasmic reticulum] + PAS_chr3_0124_misfolding [cytoplasm]

3497. PAS_chr3_0124_OG_M1_M8_COPII_common_ERGLA_Sec12p_Sar1p_Sec23p_Sec24p_Erv29p COPII formation (PAS_chr3_0124_COPII_ERGL_sec_Sec13p_Sec31p_Sec16p_Sed4p_Sec5p_Sec17p_complex)
   PAS_chr3_0124_OG_M1_M8_COP_coated [endoplasmic reticulum] → PAS_chr3_0124_OG_M1_M8_COP_coated [cytoplasm]

3498. PAS_chr3_0124_OG_M1_M8_COPII_common_ERGLA_Ypt1p_Uso1p_bug1p_Bet3p_Bet5p_Trs20p_Trs23p_Trs31p_Trs33p COPII fusion (PAS_chr3_0124_COPII_ERGL_sec_Ypt1p_Uso1p_bug1p_Bet3p_Bet5p_Trs20p_Trs23p_Trs31p_Trs33p_complex)
   H2O [cytoplasm] + GTP [cytoplasm] + PAS_chr3_0124_OG_M1_M8_COP_coated [cytoplasm] → H+ [cytoplasm] + Phosphate [cytoplasm] + GDP [cytoplasm] + PAS_chr3_0124_OG_M1_M8 [Golgi]

3499. PAS chr3 0124 OG M1 M8 GNG G4 GOG G1 mature GLER COPI formation Arf1p Gea2p Rer1p Erd2p Cop1p Sec26p Sec27p Sec21p Ret2p Sec28p Ret3p (PAS_chr3_0124_GLER_COPI_formation_sec_Arf1p_Gea2p_Rer1p_Erd2p_Cop1p_Sec26p_Sec27p_Sec21p_Ret2p_Sec28p_Ret3p_complex)
   2 H2O [cytoplasm] + 2 GTP [cytoplasm] + PAS_chr3_0124_OG_M1_M8_GNG_G4_GOG_G1_mature [Golgi] → 2 H+ [cytoplasm] + 2 Phosphate [cytoplasm] + 2 GDP [cytoplasm] + PAS_chr3_0124_OG_M1_M8_GNG_G4_GOG_G1_mature_COPI_G1 [cytoplasm]

3500. PAS chr3 0124 OG M1 M8 GNG G4 GOG G1 mature GLER COPI uncoating and fission Rer1p Ret2p Cop1p Sec27p Sec21p Bet1p (PAS_chr3_0124_GLER_COPI_uncoating_and_fission_sec_Rer1p_Ret2p_Cop1p_Sec27p_Sec21p_Bet1p_complex)
   PAS_chr3_0124_OG_M1_M8_GNG_G4_GOG_G1_mature_COPI_G1 [cytoplasm] → PAS_chr3_0124_mature [endoplasmic reticulum]

3501. PAS_chr3_0124_OG_M1_M8_GNG_G4_GOG_G1_mature_GLER3_final demand (PAS_chr3_0124_GLER3_Final_demand)
   PAS_chr3_0124_mature [endoplasmic reticulum] → PAS_chr3_0124_folding [endoplasmic reticulum membrane]

3502. SQLErx_no_1_fwd_complex_formation
   PAS_chr3_0124_folding [endoplasmic reticulum membrane] → SQLErx_no_1_fwd_complex [cytoplasm]

3503. SQLEr_no_2_fwd_complex_formation
   PAS_chr3_0124_folding [endoplasmic reticulum membrane] → SQLEr_no_2_fwd_complex [cytoplasm]

3504. Importing PAS_chr3_0141 into vm (PAS_chr3_0141_importing_vm)
   PAS_chr3_0141_peptide [cytoplasm] → PAS_chr3_0141_peptide [vacuolar membrane]

3505. export PAS_chr3_0141 subunit from vm (PAS_chr3_0141_subunit_export_vm)
   PAS_chr3_0141_subunit [vacuolar membrane] → PAS_chr3_0141_subunit [cytoplasm]

3506. Importing PAS_chr3_0157 into n (PAS_chr3_0157_importing_n)
   PAS_chr3_0157_peptide [cytoplasm] → PAS_chr3_0157_peptide [nucleus]

3507. export PAS_chr3_0157 subunit from n (PAS_chr3_0157_subunit_export_n)
   PAS_chr3_0157_subunit [nucleus] → PAS_chr3_0157_subunit [cytoplasm]

3508. Importing PAS_chr3_0169 into m (PAS_chr3_0169_importing_m)
   PAS_chr3_0169_peptide [cytoplasm] → PAS_chr3_0169_peptide [mitochondrion]

3509. export PAS_chr3_0169 subunit from m (PAS_chr3_0169_subunit_export_m)
   PAS_chr3_0169_subunit [mitochondrion] → PAS_chr3_0169_subunit [cytoplasm]

3510. Importing PAS_chr3_0176 into m (PAS_chr3_0176_importing_m)
   PAS_chr3_0176_peptide [cytoplasm] → PAS_chr3_0176_peptide [mitochondrion]

3511. export PAS_chr3_0176 subunit from m (PAS_chr3_0176_subunit_export_m)
   PAS_chr3_0176_subunit [mitochondrion] → PAS_chr3_0176_subunit [cytoplasm]

3512. PAS_chr3_0177_Post_translation_PSTA_sec_BIP_NEFS_complex
   7 H2O [cytoplasm] + 7 ATP [cytoplasm] + PAS_chr3_0177_translocate_3 [cytoplasm] → 7 H+ [cytoplasm] + 7 Phosphate [cytoplasm] + 7 ADP [cytoplasm] + PAS_chr3_0177 [endoplasmic reticulum]

3513. PAS_chr3_0177_Signal peptidase (PAS_chr3_0177_Post_translation_TC_sec_SPC_complex)
   H2O [cytoplasm] + PAS_chr3_0177_translocate_3 [cytoplasm] → PAS_chr3_0177 [endoplasmic reticulum] + PAS_chr3_0177_sp [endoplasmic reticulum]

3514. PAS_chr3_0177_export sp to cytosol (PAS_chr3_0177_export_sp_to_c)
   PAS_chr3_0177_sp [endoplasmic reticulum] → PAS_chr3_0177_sp [cytoplasm]

3515. PAS_chr3_0177_Survaliancecplx formation of misfoled protein_Yos9p_Hrd1p_Hrd3p (PAS_chr3_0177_ERADL_sec_Sbh1p_Sss1p_Ssh1p_Cdc48p_Ubx2p_Ufd1p_Npl4p_complex)
   8 Ubiquitin_for_Transfer [cytoplasm] + PAS_chr3_0177_misf_G5 [endoplasmic reticulum] → 8 Ubiquitin [cytoplasm] + PAS_chr3_0177_misf_G6 [cytoplasm]

3516. PAS_chr3_0177_COPII_common_ERGLA_Sec12p_Sar1p_Sec23p_Sec24p_Erv29p COPII formation (PAS_chr3_0177_COPII_ERGL_sec_Sec13p_Sec31p_Sec16p_Sed4p_Sec5p_Sec17p_complex)
   PAS_chr3_0177_COP_coated [endoplasmic reticulum] → PAS_chr3_0177_COP_coated [cytoplasm]

3517. PAS_chr3_0177_COPII_common_ERGLA_Ypt1p_Uso1p_Bet3p_Bet5p_Trs20p_Trs23p_Trs31p_Trs33p COPII fusion (PAS_chr3_0177_COPII_ERGL_sec_Ypt1p_Uso1p_Bet3p_Bet5p_Trs20p_Trs23p_Trs31p_Trs33p_complex)
   H2O [cytoplasm] + GTP [cytoplasm] + PAS_chr3_0177_COP_coated [cytoplasm] → H+ [cytoplasm] + Phosphate [cytoplasm] + GDP [cytoplasm] + PAS_chr3_0177 [Golgi]

3518. PAS chr3 0177 mature transportFromGolgiToOthercompartment (PAS_chr3_0177_transportFromGolgiToOthercompartment)
   PAS_chr3_0177_mature [Golgi] → PAS_chr3_0177_folding [mitochondrion]

3519. CITtbm_no_1_fwd_complex_formation
   PAS_chr3_0177_folding [mitochondrion] → CITtbm_no_1_fwd_complex [cytoplasm]

3520. CITtbm_no_1_rvs_complex_formation
   PAS_chr3_0177_folding [mitochondrion] → CITtbm_no_1_rvs_complex [cytoplasm]

3521. CITtam_no_1_fwd_complex_formation
   PAS_chr3_0177_folding [mitochondrion] → CITtam_no_1_fwd_complex [cytoplasm]

3522. CITtam_no_1_rvs_complex_formation
   PAS_chr3_0177_folding [mitochondrion] → CITtam_no_1_rvs_complex [cytoplasm]

3523. CITtcm_no_1_fwd_complex_formation
   PAS_chr3_0177_folding [mitochondrion] → CITtcm_no_1_fwd_complex [cytoplasm]

3524. CITtcm_no_1_rvs_complex_formation
   PAS_chr3_0177_folding [mitochondrion] → CITtcm_no_1_rvs_complex [cytoplasm]

3525. Importing PAS_chr3_0181 into m (PAS_chr3_0181_importing_m)
   PAS_chr3_0181_peptide [cytoplasm] → PAS_chr3_0181_peptide [mitochondrion]

3526. export PAS_chr3_0181 subunit from m (PAS_chr3_0181_subunit_export_m)
   PAS_chr3_0181_subunit [mitochondrion] → PAS_chr3_0181_subunit [cytoplasm]

3527. PAS_chr3_0184 Signal peptidase (PAS_chr3_0184_co_translation_TC_sec_SPC_complex)
   H2O [cytoplasm] + PAS_chr3_0184_translocate_3 [cytoplasm] → PAS_chr3_0184 [endoplasmic reticulum] + PAS_chr3_0184_sp [endoplasmic reticulum]

3528. PAS_chr3_0184_export sp to cytosol (PAS_chr3_0184_export_sp_to_c)
   PAS_chr3_0184_sp [endoplasmic reticulum] → PAS_chr3_0184_sp [cytoplasm]

3529. PAS_chr3_0184_OG_M1_M9_Survaliancecplx formation of misfoled protein_Yos9p_Hrd1p_Hrd3p (PAS_chr3_0184_ERADL_sec_Sbh1p_Sss1p_Ssh1p_Cdc48p_Ubx2p_Ufd1p_Npl4p_complex)
   8 Ubiquitin_for_Transfer [cytoplasm] + PAS_chr3_0184_OG_M1_M9_misf_G5 [endoplasmic reticulum] → 8 Ubiquitin [cytoplasm] + PAS_chr3_0184_OG_M1_M9_misf_G6 [cytoplasm]

3530. PAS chr3 0184 OG M1 M9 ERAD sec Dsk2p Rad23p Png1p Uba1p complex (PAS_chr3_0184_ERAD7A_sec_Dsk2p_Rad23p_Png1p_Uba1p_complex)
   PAS_chr3_0184_OG_M1_M9_misf_G6 [cytoplasm] → 2 N-Acetyl-D-glucosamine 1-phosphate [cytoplasm] + 8 D-Mannose [endoplasmic reticulum] + PAS_chr3_0184_misfolding [cytoplasm]

3531. PAS_chr3_0184_OG_M1_M8_COPII_common_ERGLA_Sec12p_Sar1p_Sec23p_Sec24p_Erv29p COPII formation (PAS_chr3_0184_COPII_ERGL_sec_Sec13p_Sec31p_Sec16p_Sed4p_Sec5p_Sec17p_complex)
   PAS_chr3_0184_OG_M1_M8_COP_coated [endoplasmic reticulum] → PAS_chr3_0184_OG_M1_M8_COP_coated [cytoplasm]

3532. PAS_chr3_0184_OG_M1_M8_COPII_common_ERGLA_Ypt1p_Uso1p_bug1p_Bet3p_Bet5p_Trs20p_Trs23p_Trs31p_Trs33p COPII fusion (PAS_chr3_0184_COPII_ERGL_sec_Ypt1p_Uso1p_bug1p_Bet3p_Bet5p_Trs20p_Trs23p_Trs31p_Trs33p_complex)
   H2O [cytoplasm] + GTP [cytoplasm] + PAS_chr3_0184_OG_M1_M8_COP_coated [cytoplasm] → H+ [cytoplasm] + Phosphate [cytoplasm] + GDP [cytoplasm] + PAS_chr3_0184_OG_M1_M8 [Golgi]

3533. PAS chr3 0184 OG M1 M8 GNG G4 GOG G1 mature LDSV Arf1p Sec3p Sec5p Sec6p Sec8p Sec10p Sec15p Exo70p Exo84p Sec4p Chc1p Clc1p (PAS_chr3_0184_LDSV_sec_Arf1p_Sec3p_Sec5p_Sec6p_Sec8p_Sec10p_Sec15p_Exo70p_Exo84p_Sec4p_Chc1p_Clc1p_complex)
   H2O [cytoplasm] + GTP [cytoplasm] + PAS_chr3_0184_OG_M1_M8_GNG_G4_GOG_G1_mature [Golgi] → H+ [cytoplasm] + Phosphate [cytoplasm] + GDP [cytoplasm] + PAS_chr3_0184_folding [cell envelope]

3534. 13GS_no_6_fwd_complex_formation
   PAS_chr3_0184_folding [cell envelope] → 13GS_no_6_fwd_complex [cytoplasm]

3535. PAS_chr3_0198_Post_translation_PSTA_sec_BIP_NEFS_complex
   7 H2O [cytoplasm] + 7 ATP [cytoplasm] + PAS_chr3_0198_translocate_3 [cytoplasm] → 7 H+ [cytoplasm] + 7 Phosphate [cytoplasm] + 7 ADP [cytoplasm] + PAS_chr3_0198 [endoplasmic reticulum]

3536. PAS_chr3_0198_Signal peptidase (PAS_chr3_0198_Post_translation_TC_sec_SPC_complex)
   H2O [cytoplasm] + PAS_chr3_0198_translocate_3 [cytoplasm] → PAS_chr3_0198 [endoplasmic reticulum] + PAS_chr3_0198_sp [endoplasmic reticulum]

3537. PAS_chr3_0198_export sp to cytosol (PAS_chr3_0198_export_sp_to_c)
   PAS_chr3_0198_sp [endoplasmic reticulum] → PAS_chr3_0198_sp [cytoplasm]

3538. PAS_chr3_0198_ERADM_sec_Sbh1p_Sss1p_Ssh1p_Cdc48p_Ubx2p_Ufd1p_Npl4p_complex
   8 Ubiquitin_for_Transfer [cytoplasm] + PAS_chr3_0198_misf_G5 [endoplasmic reticulum] → 8 Ubiquitin [cytoplasm] + PAS_chr3_0198_misf_G6 [cytoplasm]

3539. PAS_chr3_0198_COPII_common_ERGLA_Sec12p_Sar1p_Sec23p_Sec24p_Erv29p COPII formation (PAS_chr3_0198_COPII_ERGL_sec_Sec13p_Sec31p_Sec16p_Sed4p_Sec5p_Sec17p_complex)
   PAS_chr3_0198_COP_coated [endoplasmic reticulum] → PAS_chr3_0198_COP_coated [cytoplasm]

3540. PAS_chr3_0198_COPII_common_ERGLA_Ypt1p_Uso1p_bug1p_Bet3p_Bet5p_Trs20p_Trs23p_Trs31p_Trs33p COPII fusion (PAS_chr3_0198_COPII_ERGL_sec_Ypt1p_Uso1p_bug1p_Bet3p_Bet5p_Trs20p_Trs23p_Trs31p_Trs33p_complex)
   H2O [cytoplasm] + GTP [cytoplasm] + PAS_chr3_0198_COP_coated [cytoplasm] → H+ [cytoplasm] + Phosphate [cytoplasm] + GDP [cytoplasm] + PAS_chr3_0198 [Golgi]

3541. PAS chr3 0198 mature GLER COPI formation Arf1p Gea2p Rer1p Erd2p Cop1p Sec26p Sec27p Sec21p Ret2p Sec28p Ret3p (PAS_chr3_0198_GLER_COPI_formation_sec_Arf1p_Gea2p_Rer1p_Erd2p_Cop1p_Sec26p_Sec27p_Sec21p_Ret2p_Sec28p_Ret3p_complex)
   2 H2O [cytoplasm] + 2 GTP [cytoplasm] + PAS_chr3_0198_mature [Golgi] → 2 H+ [cytoplasm] + 2 Phosphate [cytoplasm] + 2 GDP [cytoplasm] + PAS_chr3_0198_mature_COPI_G1 [cytoplasm]

3542. PAS chr3 0198 mature GLER COPI uncoating and fission Rer1p Ret2p Cop1p Sec27p Sec21p Bet1p (PAS_chr3_0198_GLER_COPI_uncoating_and_fission_sec_Rer1p_Ret2p_Cop1p_Sec27p_Sec21p_Bet1p_complex)
   PAS_chr3_0198_mature_COPI_G1 [cytoplasm] → PAS_chr3_0198_mature [endoplasmic reticulum]

3543. PAS_chr3_0198_mature_GLER3_final demand (PAS_chr3_0198_GLER3_Final_demand)
   PAS_chr3_0198_mature [endoplasmic reticulum] → PAS_chr3_0198_folding [endoplasmic reticulum membrane]

3544. DEDOLPP_no_1_fwd_complex_formation
   PAS_chr3_0198_folding [endoplasmic reticulum membrane] → DEDOLPP_no_1_fwd_complex [cytoplasm]

3545. LPP_PP_no_2_fwd_complex_formation
   PAS_chr3_0198_folding [endoplasmic reticulum membrane] → LPP_PP_no_2_fwd_complex [cytoplasm]

3546. DAGPYP_PP_no_2_fwd_complex_formation
   PAS_chr3_0198_folding [endoplasmic reticulum membrane] → DAGPYP_PP_no_2_fwd_complex [cytoplasm]

3547. PAS_chr3_0215_Post_translation_PSTA_sec_BIP_NEFS_complex
   10 H2O [cytoplasm] + 10 ATP [cytoplasm] + PAS_chr3_0215_translocate_3 [cytoplasm] → 10 H+ [cytoplasm] + 10 Phosphate [cytoplasm] + 10 ADP [cytoplasm] + PAS_chr3_0215 [endoplasmic reticulum]

3548. PAS_chr3_0215_Signal peptidase (PAS_chr3_0215_Post_translation_TC_sec_SPC_complex)
   H2O [cytoplasm] + PAS_chr3_0215_translocate_3 [cytoplasm] → PAS_chr3_0215 [endoplasmic reticulum] + PAS_chr3_0215_sp [endoplasmic reticulum]

3549. PAS_chr3_0215_export sp to cytosol (PAS_chr3_0215_export_sp_to_c)
   PAS_chr3_0215_sp [endoplasmic reticulum] → PAS_chr3_0215_sp [cytoplasm]

3550. PAS_chr3_0215_Survaliancecplx formation of misfoled protein_Yos9p_Hrd1p_Hrd3p (PAS_chr3_0215_ERADL_sec_Sbh1p_Sss1p_Ssh1p_Cdc48p_Ubx2p_Ufd1p_Npl4p_complex)
   8 Ubiquitin_for_Transfer [cytoplasm] + PAS_chr3_0215_misf_G5 [endoplasmic reticulum] → 8 Ubiquitin [cytoplasm] + PAS_chr3_0215_misf_G6 [cytoplasm]

3551. PAS_chr3_0215_COPII_common_ERGLA_Sec12p_Sar1p_Sec23p_Sec24p_Erv29p COPII formation (PAS_chr3_0215_COPII_ERGL_sec_Sec13p_Sec31p_Sec16p_Sed4p_Sec5p_Sec17p_complex)
   PAS_chr3_0215_COP_coated [endoplasmic reticulum] → PAS_chr3_0215_COP_coated [cytoplasm]

3552. PAS_chr3_0215_COPII_common_ERGLA_Ypt1p_Uso1p_bug1p_Bet3p_Bet5p_Trs20p_Trs23p_Trs31p_Trs33p COPII fusion (PAS_chr3_0215_COPII_ERGL_sec_Ypt1p_Uso1p_bug1p_Bet3p_Bet5p_Trs20p_Trs23p_Trs31p_Trs33p_complex)
   H2O [cytoplasm] + GTP [cytoplasm] + PAS_chr3_0215_COP_coated [cytoplasm] → H+ [cytoplasm] + Phosphate [cytoplasm] + GDP [cytoplasm] + PAS_chr3_0215 [Golgi]

3553. PAS chr3 0215 mature transportFromGolgiToOthercompartment (PAS_chr3_0215_transportFromGolgiToOthercompartment)
   PAS_chr3_0215_mature [Golgi] → PAS_chr3_0215_folding [Golgi membrane]

3554. OPMT1_no_6_fwd_complex_formation
   PAS_chr3_0215_folding [Golgi membrane] → OPMT1_no_6_fwd_complex [cytoplasm]

3555. OPMT2_no_6_fwd_complex_formation
   PAS_chr3_0215_folding [Golgi membrane] → OPMT2_no_6_fwd_complex [cytoplasm]

3556. PAS_chr3_0218_Post_translation_PSTA_sec_BIP_NEFS_complex
   12 H2O [cytoplasm] + 12 ATP [cytoplasm] + PAS_chr3_0218_translocate_3 [cytoplasm] → 12 H+ [cytoplasm] + 12 Phosphate [cytoplasm] + 12 ADP [cytoplasm] + PAS_chr3_0218 [endoplasmic reticulum]

3557. PAS_chr3_0218_Signal peptidase (PAS_chr3_0218_Post_translation_TC_sec_SPC_complex)
   H2O [cytoplasm] + PAS_chr3_0218_translocate_3 [cytoplasm] → PAS_chr3_0218 [endoplasmic reticulum] + PAS_chr3_0218_sp [endoplasmic reticulum]

3558. PAS_chr3_0218_export sp to cytosol (PAS_chr3_0218_export_sp_to_c)
   PAS_chr3_0218_sp [endoplasmic reticulum] → PAS_chr3_0218_sp [cytoplasm]

3559. PAS_chr3_0218_ERADM_sec_Sbh1p_Sss1p_Ssh1p_Cdc48p_Ubx2p_Ufd1p_Npl4p_complex
   8 Ubiquitin_for_Transfer [cytoplasm] + PAS_chr3_0218_misf_G5 [endoplasmic reticulum] → 8 Ubiquitin [cytoplasm] + PAS_chr3_0218_misf_G6 [cytoplasm]

3560. PAS_chr3_0218_COPII_common_ERGLA_Sec12p_Sar1p_Sec23p_Sec24p_Erv29p COPII formation (PAS_chr3_0218_COPII_ERGL_sec_Sec13p_Sec31p_Sec16p_Sed4p_Sec5p_Sec17p_complex)
   PAS_chr3_0218_COP_coated [endoplasmic reticulum] → PAS_chr3_0218_COP_coated [cytoplasm]

3561. PAS_chr3_0218_COPII_common_ERGLA_Ypt1p_Uso1p_bug1p_Bet3p_Bet5p_Trs20p_Trs23p_Trs31p_Trs33p COPII fusion (PAS_chr3_0218_COPII_ERGL_sec_Ypt1p_Uso1p_bug1p_Bet3p_Bet5p_Trs20p_Trs23p_Trs31p_Trs33p_complex)
   H2O [cytoplasm] + GTP [cytoplasm] + PAS_chr3_0218_COP_coated [cytoplasm] → H+ [cytoplasm] + Phosphate [cytoplasm] + GDP [cytoplasm] + PAS_chr3_0218 [Golgi]

3562. PAS chr3 0218 mature GLER COPI formation Arf1p Gea2p Rer1p Erd2p Cop1p Sec26p Sec27p Sec21p Ret2p Sec28p Ret3p (PAS_chr3_0218_GLER_COPI_formation_sec_Arf1p_Gea2p_Rer1p_Erd2p_Cop1p_Sec26p_Sec27p_Sec21p_Ret2p_Sec28p_Ret3p_complex)
   2 H2O [cytoplasm] + 2 GTP [cytoplasm] + PAS_chr3_0218_mature [Golgi] → 2 H+ [cytoplasm] + 2 Phosphate [cytoplasm] + 2 GDP [cytoplasm] + PAS_chr3_0218_mature_COPI_G1 [cytoplasm]

3563. PAS chr3 0218 mature GLER COPI uncoating and fission Rer1p Ret2p Cop1p Sec27p Sec21p Bet1p (PAS_chr3_0218_GLER_COPI_uncoating_and_fission_sec_Rer1p_Ret2p_Cop1p_Sec27p_Sec21p_Bet1p_complex)
   PAS_chr3_0218_mature_COPI_G1 [cytoplasm] → PAS_chr3_0218_mature [endoplasmic reticulum]

3564. PAS_chr3_0218_mature_GLER3_final demand (PAS_chr3_0218_GLER3_Final_demand)
   PAS_chr3_0218_mature [endoplasmic reticulum] → PAS_chr3_0218_folding [endoplasmic reticulum membrane]

3565. TRIGS_PP_no_2_fwd_complex_formation
   PAS_chr3_0218_folding [endoplasmic reticulum membrane] → TRIGS_PP_no_2_fwd_complex [cytoplasm]

3566. TAGL_PP_no_2_fwd_complex_formation
   PAS_chr3_0218_folding [endoplasmic reticulum membrane] → TAGL_PP_no_2_fwd_complex [cytoplasm]

3567. PAS_chr3_0222_Post_translation_PSTA_sec_BIP_NEFS_complex
   6 H2O [cytoplasm] + 6 ATP [cytoplasm] + PAS_chr3_0222_translocate_3 [cytoplasm] → 6 H+ [cytoplasm] + 6 Phosphate [cytoplasm] + 6 ADP [cytoplasm] + PAS_chr3_0222 [endoplasmic reticulum]

3568. PAS_chr3_0222_Signal peptidase (PAS_chr3_0222_Post_translation_TC_sec_SPC_complex)
   H2O [cytoplasm] + PAS_chr3_0222_translocate_3 [cytoplasm] → PAS_chr3_0222 [endoplasmic reticulum] + PAS_chr3_0222_sp [endoplasmic reticulum]

3569. PAS_chr3_0222_export sp to cytosol (PAS_chr3_0222_export_sp_to_c)
   PAS_chr3_0222_sp [endoplasmic reticulum] → PAS_chr3_0222_sp [cytoplasm]

3570. PAS chr3 0222 OG M1 ERADM sec Sbh1p Sss1p Ssh1p Cdc48p Ubx2p Ufd1p Npl4p complex (PAS_chr3_0222_ERADM_sec_Sbh1p_Sss1p_Ssh1p_Cdc48p_Ubx2p_Ufd1p_Npl4p_complex)
   8 Ubiquitin_for_Transfer [cytoplasm] + PAS_chr3_0222_OG_M1_misf_G5 [endoplasmic reticulum] → 8 Ubiquitin [cytoplasm] + PAS_chr3_0222_OG_M1_misf_G6 [cytoplasm]

3571. PAS chr3 0222 OG M1 ERAD sec Dsk2p Rad23p Png1p Uba1p complex (PAS_chr3_0222_ERAD7B_sec_Dsk2p_Rad23p_Png1p_Uba1p_complex)
   PAS_chr3_0222_OG_M1_misf_G6 [cytoplasm] → D-Mannose [endoplasmic reticulum] + PAS_chr3_0222_misfolding [cytoplasm]

3572. PAS_chr3_0222_OG_M1_COPII_common_ERGLA_Sec12p_Sar1p_Sec23p_Sec24p_Erv29p COPII formation (PAS_chr3_0222_COPII_ERGL_sec_Sec13p_Sec31p_Sec16p_Sed4p_Sec5p_Sec17p_complex)
   PAS_chr3_0222_OG_M1_COP_coated [endoplasmic reticulum] → PAS_chr3_0222_OG_M1_COP_coated [cytoplasm]

3573. PAS_chr3_0222_OG_M1_COPII_common_ERGLA_Ypt1p_Uso1p_bug1p_Bet3p_Bet5p_Trs20p_Trs23p_Trs31p_Trs33p COPII fusion (PAS_chr3_0222_COPII_ERGL_sec_Ypt1p_Uso1p_bug1p_Bet3p_Bet5p_Trs20p_Trs23p_Trs31p_Trs33p_complex)
   H2O [cytoplasm] + GTP [cytoplasm] + PAS_chr3_0222_OG_M1_COP_coated [cytoplasm] → H+ [cytoplasm] + Phosphate [cytoplasm] + GDP [cytoplasm] + PAS_chr3_0222_OG_M1 [Golgi]

3574. PAS chr3 0222 OG M1 GOG G1 mature GLER COPI formation Arf1p Gea2p Rer1p Erd2p Cop1p Sec26p Sec27p Sec21p Ret2p Sec28p Ret3p (PAS_chr3_0222_GLER_COPI_formation_sec_Arf1p_Gea2p_Rer1p_Erd2p_Cop1p_Sec26p_Sec27p_Sec21p_Ret2p_Sec28p_Ret3p_complex)
   2 H2O [cytoplasm] + 2 GTP [cytoplasm] + PAS_chr3_0222_OG_M1_GOG_G1_mature [Golgi] → 2 H+ [cytoplasm] + 2 Phosphate [cytoplasm] + 2 GDP [cytoplasm] + PAS_chr3_0222_OG_M1_GOG_G1_mature_COPI_G1 [cytoplasm]

3575. PAS chr3 0222 OG M1 GOG G1 mature GLER COPI uncoating and fission Rer1p Ret2p Cop1p Sec27p Sec21p Bet1p (PAS_chr3_0222_GLER_COPI_uncoating_and_fission_sec_Rer1p_Ret2p_Cop1p_Sec27p_Sec21p_Bet1p_complex)
   PAS_chr3_0222_OG_M1_GOG_G1_mature_COPI_G1 [cytoplasm] → PAS_chr3_0222_mature [endoplasmic reticulum]

3576. PAS_chr3_0222_OG_M1_GOG_G1_mature_GLER3_final demand (PAS_chr3_0222_GLER3_Final_demand)
   PAS_chr3_0222_mature [endoplasmic reticulum] → PAS_chr3_0222_folding [endoplasmic reticulum membrane]